One subsystem of Path2Models BMID000000141227, a genome-scale metabolic model of Coxiella burnetii (strain CbuG_Q212): 1 reaction and 4 genes.
The model assigns no subsystems; reactions are grouped by the KEGG pathway of their KEGG reaction, so a group may be only a fragment of its pathway. Arrows are two-way because the pipeline did not curate directions.

reaction | equation | compartment | EC | gene rule | PMID
Acetyl-CoA:carbon-dioxide ligase (ADP-forming) | H(+) + malonyl-CoA(5-) + ADP + phosphate ⇌ acetyl-CoA(4-) + ATP + bicarbonate | intracellular | 6.4.1.2 | CbuG_0106 or CbuG_0107 or CbuG_0499 or CbuG_1109 | -

Subsystem: Tetracycline biosynthesis